Valine, leucine and isoleucine degradation in an organism or community that the file does not name
Subsystem of outputA (diCenzo-GC/Tn-Core), a genome-scale metabolic model of an organism or community that the file does not name. It holds 5 reactions and 3 genes.
The model file names no subsystems; reactions are grouped by the subsystem or pathway that their identifiers have in BiGG, VMH, KEGG or MetaCyc, so a group may be only a fragment of its pathway.

1. (2S,3S)-3-hydroxy-2-methylbutanoyl-CoA:NAD+ oxidoreductase (rxn02933_c0), EC 1.1.1.178, 1.1.1.35
   NAD + 2-methyl-3-hydroxy-butyryl-CoA <-> H+ + NADH + 2-Methylacetoacetyl-CoA  (cytosol)
   Genes: (smc02227) and smc02227

2. L-Leucine:2-oxoglutarate aminotransferase (rxn00806_c0), EC 2.6.1.42, 2.6.1.6, 2.6.1.67
   2-Oxoglutarate + L-Leucine <-> L-Glutamate + 4MOP  (cytosol)
   Genes: smc00042

3. L-Isoleucine:2-oxoglutarate aminotransferase (rxn01575_c0), EC 2.6.1.42
   2-Oxoglutarate + L-Isoleucine <-> L-Glutamate + 3MOP  (cytosol)
   Genes: smc00042

4. L-Valine:2-oxoglutarate aminotransferase (rxn00903_c0), EC 2.6.1.42, 2.6.1.6
   L-Valine + 2-Oxoglutarate <-> 3-Methyl-2-oxobutanoate + L-Glutamate  (cytosol)
   Genes: smc00042

5. L-Alanine:3-oxopropanoate aminotransferase (rxn02925b_c0), EC 2.6.1.18
   L-Alanine + 3-Oxo-2-methylpropanoate <-> Pyruvate + 3-Aminoisobutanoate  (cytosol)
   Genes: smc04388